CBS7960 (cdanielmachado/yeast_36_strains): Phospholipid Metabolism
Organism: Saccharomyces cerevisiae S288C
6 reactions and 6 genes.
The model file names no subsystems; reactions are grouped by the subsystem or pathway that their identifiers have in BiGG, VMH, KEGG or MetaCyc, so a group may be only a fragment of its pathway.

1. Phospholipase B  phosphatidylinositol   yeast specific  extracellular (PLBP1I_SCe)
   H2O + 0.005 Phosphatidyl 1D myo inositol yeast specific -> 0.02 Decanoate (n-C10:0) + 0.06 Dodecanoate (n-C12:0) + 0.5 Sn-Glycero-3-phospho-1-inositol + H+ + 0.27 Hexadecanoate (n-C16:0) + 0.17 Hexadecenoate (n-C16:1) + 0.05 Octadecanoate (n-C18:0) + 0.24 Octadecenoate (n-C18:1) + 0.09 Octadecadienoate n C182 + 0.1 Tetradecanoate (n-C14:0)  (extracellular space)
   Genes: PLB2 [YMR006C] or PLB1 [YMR008C] or PLB3 [YOL011W]

2. Phospholipase B  phosphatidylcholine   yeast specific (PLBPC_SC)
   H2O + 0.005 Phosphatidylcholine yeast specific -> 0.02 Decanoate (n-C10:0) + 0.06 Dodecanoate (n-C12:0) + 0.5 Sn-Glycero-3-phosphocholine + H+ + 0.27 Hexadecanoate (n-C16:0) + 0.17 Hexadecenoate (n-C16:1) + 0.05 Octadecanoate (n-C18:0) + 0.24 Octadecenoate (n-C18:1) + 0.09 Octadecadienoate n C182 + 0.1 Tetradecanoate (n-C14:0)  (cytosol)
   Genes: NTE1 [YML059C]

3. Phospholipase B  phosphatidylcholine   yeast specific  extracellular (PLBPC_SCe)
   H2O + 0.005 Phosphatidylcholine yeast specific -> 0.02 Decanoate (n-C10:0) + 0.06 Dodecanoate (n-C12:0) + 0.5 Sn-Glycero-3-phosphocholine + H+ + 0.27 Hexadecanoate (n-C16:0) + 0.17 Hexadecenoate (n-C16:1) + 0.05 Octadecanoate (n-C18:0) + 0.24 Octadecenoate (n-C18:1) + 0.09 Octadecadienoate n C182 + 0.1 Tetradecanoate (n-C14:0)  (extracellular space)
   Genes: PLB2 [YMR006C] or PLB1 [YMR008C]

4. Phospholipase D  yeast specific (PLD_SC)
   H2O + 0.01 Phosphatidylcholine yeast specific -> Choline + H+ + 0.01 Phosphatidate yeast specific  (cytosol)
   Genes: SPO14 [YKR031C]

5. 5 diphosphoinositol 1 2 3 4 6 pentakisphosphate synthase (PMI12346PS), EC 2.7.4.21
   ATP + Myo-Inositol hexakisphosphate -> ADP + 5 Diphosphoinositol pentakisphosphate  (cytosol)
   Genes: KCS1 [YDR017C]

6. Diphosphoinositol 1 3 4 6 tetrakisphosphate synthase (PMI1346PS)
   ATP + 1D myo Inositol 1 3 4 5 6 pentakisphosphate -> ADP + Diphosphoinositol tetrakisphosphate  (cytosol)
   Genes: KCS1 [YDR017C]